One subsystem of P2_G7 (Mvgnu/glyclact), a genome-scale metabolic model of an organism or community that the file does not name: 16 reactions and 33 genes.
The model file names no subsystems; reactions are grouped by the subsystem or pathway that their identifiers have in BiGG, VMH, KEGG or MetaCyc, so a group may be only a fragment of its pathway.

1. Alanyl aminopeptidase (cys-gly), EC 3.4.11.1, 3.4.11.2, 3.4.11.23, 3.4.13.-, 3.4.13.18
   Cys Gly + H2O -> L-Cysteine + Glycine  (cytosol)
   Genes: DPBBEEMP_00989 or DPBBEEMP_01886 or DPBBEEMP_01968 or DPBBEEMP_02895 or DPBBEEMP_03408 or DPBBEEMP_03415 or DPBBEEMP_03448 or DPBBEEMP_04239
   Rhea 28783, 28784; KEGG R00899; MetaNetX MNXR95828

2. Cysteine Desulfhydrase, EC 4.4.1.1, 4.4.1.28, 4.4.1.8
   L-Cysteine + H2O -> Hydrogen sulfide + Ammonium + Pyruvate  (cytosol)
   Genes: DPBBEEMP_01186
   Rhea 24931, 24932; KEGG R00782; MetaNetX MNXR96994

3. Cysteine synthase, EC 2.5.1.47, 2.5.1.65
   O-Acetyl-L-serine + Hydrogen sulfide -> Acetate + L-Cysteine + H+  (cytosol)
   Genes: DPBBEEMP_02141 or DPBBEEMP_03484 or DPBBEEMP_03489
   Rhea 14829, 14830; KEGG R00897; MetaNetX MNXR97007

4. Cysteine desulfurase
   L-Cysteine <-> L-Alanine + Sulfur  (cytosol)
   Genes: DPBBEEMP_03408
   MetaNetX MNXR138195

5. Cysteine transaminase, EC 2.6.1.1, 2.6.1.3
   2-Oxoglutarate + L-Cysteine -> L-Glutamate + Mercaptopyruvate  (cytosol)
   Genes: DPBBEEMP_02899
   Rhea 17441, 17442; KEGG R00895, R00896; MetaNetX MNXR96990

6. 3-mercaptopyruvate sulfurtransferase, EC 2.8.1.2
   Hydrogen cyanide + Mercaptopyruvate -> H+ + Pyruvate + Thiocyanate  (cytosol)
   Genes: DPBBEEMP_03418
   Rhea 21740, 21741; KEGG R03106; MetaNetX MNXR138585

7. D-cysteine desulfhydrase, EC 4.4.1.15
   D-Cysteine + H2O -> Hydrogen sulfide + Ammonium + Pyruvate  (cytosol)
   Genes: DPBBEEMP_00362
   Rhea 11268, 11269; KEGG R01874; MetaNetX MNXR96992

8. Sulfate adenyltransferase, EC 2.7.7.4
   ATP + GTP + H2O + Sulfate -> Adenosine 5'-phosphosulfate + GDP + Phosphate + Diphosphate  (cytosol)
   Genes: DPBBEEMP_01451 or (DPBBEEMP_01451 and DPBBEEMP_01452)
   MetaNetX MNXR104241

9. Adenylyl-sulfate kinase, EC 2.7.1.25
   Adenosine 5'-phosphosulfate + ATP -> ADP + H+ + 3'-Phosphoadenylyl sulfate  (cytosol)
   Genes: DPBBEEMP_01453
   Rhea 24152, 24153; KEGG R00509; MetaNetX MNXR95159

10. Phosphoadenylyl-sulfate reductase (thioredoxin), EC 1.8.4.8
   3'-Phosphoadenylyl sulfate + Reduced thioredoxin -> 2 H+ + Adenosine 3',5'-bisphosphate + Sulfite + Oxidized thioredoxin  (cytosol)
   Genes: DPBBEEMP_01559 or DPBBEEMP_01980 or DPBBEEMP_02083 or DPBBEEMP_03930 or (DPBBEEMP_01446 and DPBBEEMP_03365) or (DPBBEEMP_01446 and DPBBEEMP_03930)
   KEGG R02021; MetaNetX MNXR102376

11. 3',5'-bisphosphate nucleotidase, EC 3.1.3.7, 3.1.3.97
   H2O + Adenosine 3',5'-bisphosphate -> AMP + Phosphate  (cytosol)
   Genes: DPBBEEMP_01562
   Rhea 10040, 10041; KEGG R00188; MetaNetX MNXR96321

12. Sulfite reductase (NADPH2), EC 1.8.1.2
   5 H+ + 3 NADPH + Sulfite -> 3 H2O + Hydrogen sulfide + 3 NADP+  (cytosol)
   Genes: DPBBEEMP_01444 and DPBBEEMP_01445
   Rhea 13801, 13802; KEGG R00858; MetaNetX MNXR104650

13. Phosphoadenylyl-sulfate reductase (glutaredoxin), EC 1.8.4.8
   Glutaredoxin (reduced) + 3'-Phosphoadenylyl sulfate -> Glutaredoxin (oxidized) + 2 H+ + Adenosine 3',5'-bisphosphate + Sulfite  (cytosol)
   Genes: DPBBEEMP_01446 or DPBBEEMP_02977 or DPBBEEMP_03644 or DPBBEEMP_04218 or (DPBBEEMP_01446 and DPBBEEMP_02651) or (DPBBEEMP_01446 and DPBBEEMP_02977) or (DPBBEEMP_01446 and DPBBEEMP_04218)
   MetaNetX MNXR102377

14. Serine O-acetyltransferase, EC 2.3.1.30
   Acetyl-CoA + L-Serine <-> O-Acetyl-L-serine + CoA  (cytosol)
   Genes: DPBBEEMP_00237 or DPBBEEMP_02648
   Rhea 24560, 24561; KEGG R00586; MetaNetX MNXR104275

15. O-acetyl-L-serine sulfhydrylase, EC 2.5.1.47
   O-Acetyl-L-serine + Thiosulfate -> Acetate + S-Sulfo-L-cysteine  (cytosol)
   Genes: DPBBEEMP_03484
   Rhea 30891, 30892; KEGG R03132; MetaNetX MNXR95415

16. S-sulfo-L-cysteine sulfite lyase
   2 Reduced glutathione + S-Sulfo-L-cysteine -> L-Cysteine + Oxidized glutathione + H+ + Sulfite  (cytosol)
   MetaNetX MNXR104299

Subsystem: Cysteine Metabolism